Cardiolipin Biosynthesis CL(a-13:0/15:0/16:0/i-20:0) (SMP0232014)

Organism: Homo sapiens
Category: Metabolite Pathway / Metabolic

Reactions among these elements
1. Dihydroxyacetone phosphate + NADH => Glycerol 3-phosphate + NAD; catalysed by Glycerol-3-phosphate dehydrogenase [NAD(+)], cytoplasmic (GPD1)
2. Anteisotridecanoyl-CoA + Glycerol 3-phosphate => Coenzyme A + LysoPA(a-13:0/0:0); catalysed by Glycerol-3-phosphate acyltransferase (GPAM)

Proteins
Glycerol-3-phosphate dehydrogenase [NAD(+)], cytoplasmic (GPD1, P21695); 1-Acyl-sn-glycerol-3-phosphate acyltransferase epsilon (AGPAT5, Q9NUQ2); Phosphatidate cytidylyltransferase 2 (CDS2, O95674); CDP-diacylglycerol--glycerol-3-phosphate 3-phosphatidyltransferase, mitochondrial (PGS1, Q32NB8); Phosphatidylglycerophosphatase and protein-tyrosine phosphatase 1 (PTPMT1, Q8WUK0); Cardiolipin synthase (CRLS1, Q9UJA2); Glycerol-3-phosphate acyltransferase

Genes in the diagram
GPAM

Metabolites
Anteisotridecanoyl-CoA; Coenzyme A; Cytidine monophosphate; Cytidine triphosphate; Dihydroxyacetone phosphate; Glycerol 3-phosphate; Hydrogen Ion; LysoPA(a-13:0/0:0); NAD; NADH; Pentadecanoyl-CoA; PG(16:0/16:0); Phosphate; Pyrophosphate; Water

Summary
Cardiolipin (CL) is an important component of the inner mitochondrial membrane where it constitutes about 20% of the total lipid composition. It is essential for the optimal function of numerous enzymes that are involved in mitochondrial energy metabolism (Wikipedia). Cardiolipin biosynthesis occurs mainly in the mitochondria, but there also exists an alternative synthesis route for CDP-diacylglycerol that takes place in the endoplasmic reticulum. This second route may supplement this pathway. All membrane-localized enzymes are coloured dark green in the image. First, dihydroxyacetone phosphate (or glycerone phosphate) from glycolysis is used by the cytosolic enzyme glycerol-3-phosphate dehydrogenase [NAD(+)] to synthesize sn-glycerol 3-phosphate. Second, the mitochondrial outer membrane enzyme glycerol-3-phosphate acyltransferase esterifies an acyl-group to the sn-1 position of sn-glycerol 3-phosphate to form 1-acyl-sn-glycerol 3-phosphate (lysophosphatidic acid or LPA). Third, the enzyme 1-acyl-sn-glycerol-3-phosphate acyltransferase converts LPA into phosphatidic acid (PA or 1,2-diacyl-sn-glycerol 3-phosphate) by esterifying an acyl-group to the sn-2 position of the glycerol backbone. PA is then transferred to the inner mitochondrial membrane to continue cardiolipin synthesis. Fourth, magnesium-dependent phosphatidate cytidylyltransferase catalyzes the conversion of PA into CDP-diacylglycerol. Fifth, CDP-diacylglycerol--glycerol-3-phosphate 3-phosphatidyltransferase synthesizes phosphatidylglycerophosphate (PGP). Sixth, phosphatidylglycerophosphatase and protein-tyrosine phosphatase dephosphorylates PGP to form phosphatidylglycerol (PG). Last, cardiolipin synthase catalyzes the synthesis of cardiolipin by transferring a phosphatidyl group from a second CDP-diacylglycerol to PG. It requires a divalent metal cation cofactor.

References
PMID 16678169, PMID 21173190, PMID 22409430, PMID 16460752, PMID 24549054, PMID 7772607, PMID 14702039, PMID 17974005